MALME_3M (SysBioChalmers/EnzymeConstrained_humanModels): Artificial reactions
Organism: Homo sapiens
6 reactions.

1. HMR_9725
   NADP+ [cytosol] + NADPH [nucleus] <-> NADP+ [nucleus] + NADPH [cytosol]

2. Protein pool for biomass reaction (HMR_10062)
   0.0721 glycyl-tRNA(gly) + 0.0801 L-alanyl-tRNA(ala) + 0.0512 L-arginyl-tRNA(arg) + 0.0375 L-asparaginyl-tRNA(asn) + 0.0556 L-aspartyl-tRNA(asp) + 0.0183 L-cysteinyl-tRNA(cys) + 0.0428 L-glutaminyl-tRNA(gln) + 0.0783 L-glutamyl-tRNA(glu) + 0.0228 L-histidyl-tRNA(his) + 0.0442 L-isoleucyl-tRNA(ile) + 0.0911 L-leucyl-tRNA(leu) + 0.0719 L-lysyl-tRNA(lys) + 0.0222 L-methionyl-tRNA(met) + 0.0368 L-phenylalanyl-tRNA(phe) + 0.051 L-prolyl-tRNA(pro) + 0.0661 L-seryl-tRNA(ser) + 0.0535 L-threonyl-tRNA(thr) + 0.0098 L-tryptophanyl-tRNA(trp) + 0.0281 L-tyrosyl-tRNA(tyr) + 0.0667 L-valyl-tRNA(val) -> 0.0801 tRNA(ala) + 0.0512 tRNA(arg) + 0.0375 tRNA(asn) + 0.0556 tRNA(asp) + 0.0183 tRNA(cys) + 0.0428 tRNA(gln) + 0.0783 tRNA(glu) + 0.0721 tRNA(gly) + 0.0228 tRNA(his) + 0.0442 tRNA(ile) + 0.0911 tRNA(leu) + 0.0719 tRNA(lys) + 0.0222 tRNA(met) + 0.0368 tRNA(phe) + 0.051 tRNA(pro) + 0.0661 tRNA(ser) + 0.0535 tRNA(thr) + 0.0098 tRNA(trp) + 0.0281 tRNA(tyr) + 0.0667 tRNA(val) + protein pool biomass  (cytosol)

3. Generic human cell biomass reaction (biomass_human)
   45 ATP [cytosol] + 0.0267 DNA [nucleus] + 45 H2O [cytosol] + 0.1124 RNA [cytosol] + 0.4062 glycogen [cytosol] + 0.0012 cofactor pool biomass [cytosol] + 5.3375 protein pool biomass [cytosol] + 0.2212 lipid pool biomass [cytosol] + 0.4835 metabolite pool biomass [cytosol] -> 45 H+ [cytosol] + 45 Pi [cytosol] + biomass [cytosol]

4. Lipid pool for biomass reaction (HMR_10063)
   0.1155 cholesterol + 0.0115 cholesterol-ester pool + 0.0205 CL pool + 0.5029 PC-LD pool + 0.1905 PE-LD pool + 0.0692 PI pool + 0.019 PS-LD pool + 0.0613 SM pool + 0.0096 PG-CL pool -> lipid pool biomass  (cytosol)

5. Small metabolite pool for biomass reaction (HMR_10064)
   0.0043 (S)-dihydroorotate + 0.0014 2,3-bisphospho-D-glycerate + 0.0022 3-phospho-D-glycerate + 0.0025 3-phosphoserine + 0.0002 acetyl-CoA + 0.0033 ADP + 0.0046 AKG + 0.0404 alanine + 0.0002 AMP + 0.0015 arginine + 0.0012 asparagine + 0.0865 aspartate + 0.0271 ATP + 0.0034 citrate + 0.0234 CoA + 0.0052 CTP + 0.0005 cysteine + 0.0001 dAMP + 0.0002 dCMP + 0.0094 DHAP + 0.0088 fructose-1,6-bisphosphate + 0.0006 fructose-6-phosphate + 0.0028 fumarate + 0.0008 GAP + 0.0002 GDP + 0.0039 glucose-6-phosphate + 0.3694 glutamate + 0.0998 glutamine + 0.0215 glycine + 0.0001 GMP + 0.0179 GSH + 0.0001 GSSG + 0.0039 GTP + 0.0024 histidine + 0.0002 isocitrate + 0.0102 isoleucine + 0.0102 leucine + 0.0029 lysine + 0.0081 malate + 0.0037 methionine + 0.0029 NAD+ + 0.0004 NADH + 0.0002 NADP+ + 0.0004 NADPH + 0.0049 phenylalanine + 0.0102 phenylpyruvate + 0.0071 proline + 0.034 pyruvate + 0.0002 ribose-5-phosphate + 0.0282 serine + 0.0388 threonine + 0.001 tryptophan + 0.0054 tyrosine + 0.0008 UDP + 0.0088 UDP-glucose + 0.0006 UDP-glucuronate + 0.052 UDP-N-acetylglucosamine + 0.0102 UTP + 0.0088 valine -> metabolite pool biomass  (cytosol)

6. Cofactors and vitamins pool for biomass reaction (HMR_10065)
   0.0345 11-cis-retinol [cytosol] + 0.0172 18-hydroxy-all-trans-retinoate [cytosol] + 0.0172 18-hydroxy-all-trans-retinoate [endoplasmic reticulum] + 0.0172 24-oxo-1alpha,23,25-trihydroxyvitamin D3 [cytosol] + 0.0172 24-oxo-1alpha,23,25-trihydroxyvitamin D3 [mitochondria] + 0.0172 25-hydroxyvitamin D3-26,23-lactone [cytosol] + 0.0172 25-hydroxyvitamin D3-26,23-lactone [mitochondria] + 0.0345 3-carboxy-alpha-chromanol [cytosol] + 0.0172 4-hydroxyvitamin A1 [cytosol] + 0.0172 4-hydroxyvitamin A1 [endoplasmic reticulum] + 0.0172 4-OH-13-cis-retinal [cytosol] + 0.0172 4-OH-13-cis-retinal [endoplasmic reticulum] + 0.0172 4-OH-retinal [cytosol] + 0.0172 4-OH-retinal [endoplasmic reticulum] + 0.0345 4-oxo-13-cis-retinoate [endoplasmic reticulum] + 0.0172 4-oxo-9-cis-retinal [cytosol] + 0.0172 4-oxo-9-cis-retinal [endoplasmic reticulum] + 0.0172 4-oxo-9-cis-retinoyl-beta-glucuronide [cytosol] + 0.0172 4-oxo-9-cis-retinoyl-beta-glucuronide [endoplasmic reticulum] + 0.0172 4-oxo-all-trans-retinoate [cytosol] + 0.0172 4-oxo-all-trans-retinoate [endoplasmic reticulum] + 0.0345 4-oxoretinol [cytosol] + 0.0345 5,8-epoxy-13-cis-retinoate [cytosol] + 0.0345 9-cis-retinol [cytosol] + 0.0345 biotin [cytosol] + 0.0345 cobamide-coenzyme [mitochondria] + 0.0345 FADH2 [cytosol] + 0.0345 gamma-CEHC-glucuronide [cytosol] + 0.0345 heme [mitochondria] + 0.0345 L-carnitine [cytosol] + 0.0345 lipoic acid [cytosol] + 0.0345 N-retinylidene-N-retinylethanolamine [cytosol] + 0.0345 pyridoxal-phosphate [cytosol] + 0.0345 riboflavin [cytosol] + 0.0345 tetrahydrobiopterin [cytosol] + 0.0345 THF [cytosol] + 0.0345 thiamin-PP [cytosol] + 0.0345 ubiquinol [mitochondria] -> cofactor pool biomass [cytosol]